EMBL GEMs Schlesneria paludicola DSM 18645: Aromatic Acid Breakdown
Organism: Schlesneria paludicola DSM 18645
3 reactions and 2 genes.
The model file names no subsystems; reactions are grouped by the subsystem or pathway that their identifiers have in BiGG, VMH, KEGG or MetaCyc, so a group may be only a fragment of its pathway.

reaction | equation | compartment | EC | gene rule | PMID
HPA permease | H+ [periplasm] + 3 Hydroxyphenylacetic acid [periplasm] => H+ [cytosol] + 3 Hydroxyphenylacetic acid [cytosol] | several | - | WP_010586193.1 | -
HPA monooxygenase | H+ + NADH + O2 + 3 Hydroxyphenylacetic acid => H2O + NAD+ + 3-4-Dihydroxyphenylacetate | cytosol | 1.14.14.9 | - | -
Phenylacetic acid transport via outer membrane porin | Phenylacetic acid [extracellular space] <=> Phenylacetic acid [periplasm] | several | - | WP_010586724.1 | -